A KEGG organism pathway
Organism: Geobacter sp. 60473 (Prokaryotes > Bacteria > Thermodesulfobacteriota > Geobacter)
The steps and any description are KEGG's general ones. This genome's genes are matched to them by orthology.
Only part of this genome's gene assignments is listed here.

[Reaction sequence 1 (genes listed for only part of it)]
Step 1: 5-Phospho-alpha-D-ribose 1-diphosphate <=> 1-(5-Phospho-D-ribosyl)-ATP. 1-(5-Phospho-D-ribosyl)-ATP + Diphosphate <=> ATP + 5-Phospho-alpha-D-ribose 1-diphosphate (R01071, EC 2.4.2.17). Catalysed by ATP phosphoribosyltransferase: hisG_1 (GEO60473_09630), hisG_2 (GEO60473_25160).
Step 2: 1-(5-Phospho-D-ribosyl)-ATP => Phosphoribosyl-AMP. 1-(5-Phospho-D-ribosyl)-ATP + H2O <=> Phosphoribosyl-AMP + Diphosphate (R04035, EC 3.6.1.31). Catalysed by phosphoribosyl-ATP pyrophosphohydrolase: GEO60473_25090.
Step 3: Phosphoribosyl-AMP => 5-(5-Phospho-D-ribosylaminoformimino)-1-(5-phosphoribosyl)-imidazole-4-carboxamide. Phosphoribosyl-AMP + H2O <=> 5-(5-Phospho-D-ribosylaminoformimino)-1-(5-phosphoribosyl)-imidazole-4-carboxamide (R04037, EC 3.5.4.19). Catalysed by phosphoribosyl-AMP cyclohydrolase: hisI (GEO60473_09640).
Step 4: 5-(5-Phospho-D-ribosylaminoformimino)-1-(5-phosphoribosyl)-imidazole-4-carboxamide <=> N-(5'-Phospho-D-1'-ribulosylformimino)-5-amino-1-(5''-phospho-D-ribosyl)-4-imidazolecarboxamide (R04640, EC 5.3.1.16). Catalysed by phosphoribosylformimino-5-aminoimidazole carboxamide ribotide isomerase: hisA (GEO60473_25110).
Step 5: N-(5'-Phospho-D-1'-ribulosylformimino)-5-amino-1-(5''-phospho-D-ribosyl)-4-imidazolecarboxamide => D-erythro-1-(Imidazol-4-yl)glycerol 3-phosphate. N-(5'-Phospho-D-1'-ribulosylformimino)-5-amino-1-(5''-phospho-D-ribosyl)-4-imidazolecarboxamide + L-Glutamine <=> D-erythro-1-(Imidazol-4-yl)glycerol 3-phosphate + 1-(5'-Phosphoribosyl)-5-amino-4-imidazolecarboxamide + L-Glutamate (R04558, EC 4.3.2.10). Catalysed by imidazole glycerol-phosphate synthase subunit HisF: hisF (GEO60473_25100); imidazole glycerol-phosphate synthase subunit HisH: hisH (GEO60473_25120).
Step 6: D-erythro-1-(Imidazol-4-yl)glycerol 3-phosphate => 3-(Imidazol-4-yl)-2-oxopropyl phosphate. D-erythro-1-(Imidazol-4-yl)glycerol 3-phosphate <=> 3-(Imidazol-4-yl)-2-oxopropyl phosphate + H2O (R03457, EC 4.2.1.19). Catalysed by imidazoleglycerol-phosphate dehydratase: hisB (GEO60473_25130).
Step 7: 3-(Imidazol-4-yl)-2-oxopropyl phosphate <=> L-Histidinol phosphate. L-Histidinol phosphate + 2-Oxoglutarate <=> 3-(Imidazol-4-yl)-2-oxopropyl phosphate + L-Glutamate (R03243, EC 2.6.1.9). Catalysed by histidinol-phosphate aminotransferase: hisC (GEO60473_25140).
Step 8: L-Histidinol phosphate => L-Histidinol. Reaction R03013.
Step 9: L-Histidinol => L-Histidinal. L-Histidinol + NAD+ <=> L-Histidinal + NADH + H+ (R03012, EC 1.1.1.23). Catalysed by histidinol dehydrogenase: hisD (GEO60473_25150).
Step 10: L-Histidinal => L-Histidine. L-Histidinal + H2O + NAD+ <=> L-Histidine + NADH + H+ (R01163, EC 1.1.1.23). Catalysed by histidinol dehydrogenase: hisD.

Name of this pathway: Histidine metabolism - Geobacter sp. 60473
KEGG pathway gec00340
Class: Metabolism > Amino acid metabolism
